Vitamin B2 metabolism in Limosilactobacillus reuteri MM4-1A
Subsystem of Lactobacillus_reuteri_MM4_1A_ (opencobra/cobratoolbox), a genome-scale metabolic model of Limosilactobacillus reuteri MM4-1A. It holds 13 reactions and 12 genes.

1. 3,4-Dihydroxy-2-butanone-4-phosphate synthase (DB4PS), EC 4.1.99.12
   D-ribulose 5-phosphate(2-) → H+ + 3,4-dihydroxy-2-butanone 4-phosphate + Formate  (cytosol)
   Genes: 548485.3.peg.1222

2. riboflavin synthase (RBFSa), EC 2.5.1.78, 2.5.1.9
   3,4-dihydroxy-2-butanone 4-phosphate + 4-(1-D-Ribitylamino)-5-aminouracil → 2 H2O + phosphate + 6,7-Dimethyl-8-(1-D-ribityl)lumazine  (cytosol)
   Genes: 548485.3.peg.1223

3. riboflavin synthase (RBFSb), EC 2.5.1.9
   2 6,7-Dimethyl-8-(1-D-ribityl)lumazine → 4-(1-D-Ribitylamino)-5-aminouracil + Riboflavin  (cytosol)
   Genes: 548485.3.peg.1221

4. riboflavin kinase (RBFK), EC 2.7.1.26
   ATP + Riboflavin → H+ + ADP + FMN  (cytosol)
   Genes: 548485.3.peg.1090

5. FMN adenylyltransferase (FMNAT), EC 2.7.7.2
   H+ + ATP + FMN → Diphosphate + FAD  (cytosol)
   Genes: 548485.3.peg.1090

6. FMN reductase (FMNRx2), EC 1.5.1.-, 1.5.1.38, 1.5.1.39
   H+ + NADPH + FMN → NADP+ + Reduced FMN  (cytosol)
   Genes: 548485.3.peg.703

7. ferroxidase (FERO), EC 1.16.3.1
   4 H+ + O2 + 4 Fe2+ → 2 H2O + 4 Fe3+  (cytosol)
   Genes: 548485.3.peg.189 or 548485.3.peg.838

8. GTP cyclohydrolase II (GTPCII)
   3 H2O + GTP → 2 H+ + Diphosphate + Formate + 2,5-Diamino-6-hydroxy-4-(5-phosphoribosylamino)-pyrimidine  (cytosol)
   Genes: 548485.3.peg.1222

9. diaminohydroxyphosphoribosylaminopyrimidine deaminase (DHPPDA)
   H2O + H+ + 2,5-Diamino-6-hydroxy-4-(5-phosphoribosylamino)-pyrimidine → Ammonium + 5-Amino-6-(5-phosphoribosylamino)uracil  (cytosol)
   Genes: 548485.3.peg.1220

10. 5-amino-6-(5-phosphoribosylamino)uracil reductase (APRAUR), EC 1.1.1.193
   H+ + NADPH + 5-Amino-6-(5-phosphoribosylamino)uracil → NADP+ + 5-Amino-6-(5-phosphoribitylamino)uracil  (cytosol)
   Genes: 548485.3.peg.1220

11. pyrimidine phosphatase (PMDPHT), EC 3.1.3.-, 3.1.3.104
   H2O + 5-Amino-6-(5-phosphoribitylamino)uracil → phosphate + 4-(1-D-Ribitylamino)-5-aminouracil  (cytosol)

12. GTP diphosphokinase (GTPDPK), EC 2.7.6.5
   ATP + GTP → H+ + AMP + Guanosine 3-diphosphate 5-triphosphate  (cytosol)
   Genes: 548485.3.peg.1112 or 548485.3.peg.1857 or 548485.3.peg.283

13. 5-nucleotidase (dTMP) (NTD5_a), EC 3.1.3.35, 3.1.3.5, 3.1.3.89
   H2O + NMN → phosphate + N-Ribosylnicotinamide  (cytosol)
   Genes: 548485.3.peg.964

Genes: 548485.3.peg.1220, 548485.3.peg.1222, 548485.3.peg.189, 548485.3.peg.838, 548485.3.peg.1090, 548485.3.peg.703, 548485.3.peg.1112, 548485.3.peg.1857, 548485.3.peg.283, 548485.3.peg.964, 548485.3.peg.1223, 548485.3.peg.1221